Cardiolipin Biosynthesis CL(18:1(9Z)/20:2(11Z,14Z)/16:1(9Z)/16:0) (SMP0292611)

Organism: Mus musculus
Category: Metabolite Pathway / Metabolic

Summary
Cardiolipin (CL) is an important component of the inner mitochondrial membrane where it constitutes about 20% of the total lipid composition. It is essential for the optimal function of numerous enzymes that are involved in mitochondrial energy metabolism (Wikipedia). Cardiolipin biosynthesis occurs mainly in the mitochondria, but there also exists an alternative synthesis route for CDP-diacylglycerol that takes place in the endoplasmic reticulum. This second route may supplement this pathway. All membrane-localized enzymes are coloured dark green in the image. First, dihydroxyacetone phosphate (or glycerone phosphate) from glycolysis is used by the cytosolic enzyme glycerol-3-phosphate dehydrogenase [NAD(+)] to synthesize sn-glycerol 3-phosphate. Second, the mitochondrial outer membrane enzyme glycerol-3-phosphate acyltransferase esterifies an acyl-group to the sn-1 position of sn-glycerol 3-phosphate to form 1-acyl-sn-glycerol 3-phosphate (lysophosphatidic acid or LPA). Third, the enzyme 1-acyl-sn-glycerol-3-phosphate acyltransferase converts LPA into phosphatidic acid (PA or 1,2-diacyl-sn-glycerol 3-phosphate) by esterifying an acyl-group to the sn-2 position of the glycerol backbone. PA is then transferred to the inner mitochondrial membrane to continue cardiolipin synthesis. Fourth, magnesium-dependent phosphatidate cytidylyltransferase catalyzes the conversion of PA into CDP-diacylglycerol. Fifth, CDP-diacylglycerol--glycerol-3-phosphate 3-phosphatidyltransferase synthesizes phosphatidylglycerophosphate (PGP). Sixth, phosphatidylglycerophosphatase and protein-tyrosine phosphatase dephosphorylates PGP to form phosphatidylglycerol (PG). Last, cardiolipin synthase catalyzes the synthesis of cardiolipin by transferring a phosphatidyl group from a second CDP-diacylglycerol to PG. It requires a divalent metal cation cofactor.

Reactions among these elements
1. Dihydroxyacetone phosphate + NADH => Glycerol 3-phosphate + NAD; enzyme: Glycerol-3-phosphate dehydrogenase [NAD(+)], cytoplasmic (Gpd1)
2. Oleoyl-CoA + Glycerol 3-phosphate => Coenzyme A + LysoPA(18:1(9Z)/0:0); enzyme: Glycerol-3-phosphate acyltransferase (Gpam), glycerol-3-phosphate acyltransferase
3. LysoPA(18:1(9Z)/0:0) + Eicosadienoyl-CoA => Coenzyme A + PA(18:1(9Z)/20:2(11Z,14Z)); enzyme: 1-Acyl-sn-glycerol-3-phosphate acyltransferase epsilon

Proteins
Glycerol-3-phosphate dehydrogenase [NAD(+)], cytoplasmic (Gpd1, P13707); Glycerol-3-phosphate dehydrogenase [NAD(+)], cytoplasmic (Gpd1, Q5DTS5); 1-Acyl-sn-glycerol-3-phosphate acyltransferase epsilon (Agpat5, Q9D1E8); 1-acyl-sn-glycerol-3-phosphate acyltransferase epsilon (Agpat5, Q8CGN6); Phosphatidate cytidylyltransferase 2 (Cds2, Q99L43); Phosphatidate cytidylyltransferase 2 (Cds2, Q6NSU1); CDP-diacylglycerol--glycerol-3-phosphate 3-phosphatidyltransferase, mitochondrial (Pgs1, Q8BHF7); CDP-diacylglycerol--glycerol-3-phosphate 3-phosphatidyltransferase, mitochondrial (Pgs1, Q8R4R7); Phosphatidylglycerophosphatase and protein-tyrosine phosphatase 1 (Ptpmt1, Q66GT5); Phosphatidylglycerophosphatase and protein-tyrosine phosphatase 1 (Ptpmt1, Q9D622); Glycerol-3-phosphate acyltransferase; Cardiolipin synthase

Genes in the diagram
Gpam, Crls1

Metabolites
CDP-DG(16:1(9Z)/16:0); Coenzyme A; Cytidine monophosphate; Cytidine triphosphate; Dihydroxyacetone phosphate; Eicosadienoyl-CoA; Glycerol 3-phosphate; Hydrogen Ion; LysoPA(18:1(9Z)/0:0); NAD; NADH; Oleoyl-CoA; PA(18:1(9Z)/20:2(11Z,14Z)); PG(16:0/16:0); Phosphate; Pyrophosphate; Water

References
PMID 3027100, PMID 3755721, PMID 3015943, PMID 1721057, PMID 16682971, PMID 16141072